AGORA2 Bifidobacterium longum E18: Purine catabolism
Organism: Bifidobacterium longum E18
4 reactions and 9 genes.

- 5-amino-1-(5-phospho-D-ribosyl)imidazole-4-carboxylate + H+ -> 5-amino-1-(5-phospho-D-ribosyl)imidazole + CO2 in the cytosol. 5aizc decarboxylase (EC 4.1.1.21), encoded by 1322347.3.peg.508 or 1322347.3.peg.507.
- Adenosine + H2O -> Adenine + D-ribose in the cytosol. adenosine hydrolase (EC 3.2.2.8), encoded by 1322347.3.peg.1398 or 1322347.3.peg.312.
- H2O + IMP -> Inosine + phosphate in the cytosol. 5-Nucleotidase (IMP) (EC 3.1.3.5, 3.1.3.99), encoded by 1322347.3.peg.1492 or 1322347.3.peg.1479 or 1322347.3.peg.1480.
- 5-Phospho-alpha-D-ribose 1-diphosphate + Xanthine -> Diphosphate + Xanthosine 5-phosphate in the cytosol. xanthine phosphoribosyltransferase (EC 2.4.2.22, 2.4.2.8), encoded by 1322347.3.peg.1643 or 1322347.3.peg.794.